One subsystem of Model Exported from COBRA Toolbox (emilpaulitz/PCM), a genome-scale metabolic model of an organism or community that the file does not name: 3 reactions and 8 genes.

- L-glutamic <=> H2O, water + H+, proton + (S)-1-pyrroline-5-carboxylate in the chloroplast. (spontaneous), no gene assigned.
- H2O, water + L-Arginine <=> L-Ornithine + Urea in the chloroplast. L-arginine amidinohydrolase (EC 3.5.3.1), encoded by lcl_NC_055988.1_prot_XP_042459429.1_4584 or lcl_NC_056000.1_prot_XP_042421496.1_4057 or lcl_NC_056000.1_prot_XP_042421497.1_4058 or lcl_NC_056000.1_prot_XP_042421498.1_4059 or lcl_NC_056001.1_prot_XP_042430447.1_3864 or lcl_NC_056001.1_prot_XP_042430448.1_3865 or lcl_NC_056001.1_prot_XP_042430449.1_3866 or lcl_NC_056001.1_prot_XP_042430450.1_3867. Imported from aragem model, gpr from Uniprot
- alpha-Ketoglutarate, 2-Oxoglutarate + L-Ornithine + H+, proton <=> Glutamate + L-glutamic in the chloroplast. L-ornithine:2-oxo-acid aminotransferase (EC 2.6.1.13), no gene assigned. Evidence and GPR from Uniprot or BRENDA

Subsystem: MetaCyc:L-Ndelta-acetylornithine biosynthesis